One subsystem of 1450520.3 (emmamglass/ProbioticsAndWomensHealth), a genome-scale metabolic model of Corynebacterium diphtheriae bv. mitis str. ISS 3319: 8 reactions and 9 genes.
The model file names no subsystems; reactions are grouped by the subsystem or pathway that their identifiers have in BiGG, VMH, KEGG or MetaCyc, so a group may be only a fragment of its pathway.
The model names genes by KEGG entries, such as cdh:CDB402_0029. These are probably homologs, not this organism's own genes.

reaction | equation | compartment | EC | gene rule | PMID
glycine oxidase | Glycine → Iminoglycine + 2 H+ | cytosol | 1.4.3.19 | cdh:CDB402_0029 | -
1-Deoxy-D-Xylulose-5-Phosphate Synthase | Pyruvate + H+ + Glyceraldehyde3-phosphate → CO2 + 1-deoxy-D-xylulose5-phosphate | cytosol | 2.2.1.7 | cdh:CDB402_1308 | -
Hydroxymethylpyrimidine Kinase (Phosphorylating) | Toxopyrimidine + ATP ⇌ ADP + H+ + 4-Amino-5-phosphomethyl-2-methylpyrimidine | cytosol | 2.7.1.49 | cds:CDC7B_0033 | -
Hydroxymethylpyrimidine Phosphokinase | 4-Amino-5-phosphomethyl-2-methylpyrimidine + ATP ⇌ ADP + 4-Amino-2-methyl-5-diphosphomethylpyrimidine | cytosol | 2.7.4.7 | cds:CDC7B_0033 | -
Tmp-Ppase | 4-Methyl-5--2-phosphoethyl-thiazole + 4-Amino-2-methyl-5-diphosphomethylpyrimidine + H+ ⇌ Thiamine phosphate + PPi | cytosol | 2.5.1.3 | cdh:CDB402_0028 | -
Rxnqt-4191.D | H2O + Thiamine phosphate → Thiamin + Phosphate + H+ | cytosol | 3.1.3.-, 3.1.3.100, 3.1.3.2 | cds:CDC7B_0659 or llm:llmg_1854 or psuu:Psuf_007680 | -
Thiamin Diphosphate Phosphohydrolase | H2O + TPP ⇌ Phosphate + H+ + Thiamine phosphate | cytosol | 3.6.1.15 | cds:CDC7B_0659 or psuu:Psuf_007680 | -
ATP:thiamin-phosphate phosphotransferase | ATP + Thiamine phosphate → ADP + TPP | cytosol | 2.7.4.16 | cds:CDC7B_1055 or ptu:PTUN_a1030 | -

Genes: cdh:CDB402_0028, cds:CDC7B_0659, llm:llmg_1854, psuu:Psuf_007680, cdh:CDB402_0029, cds:CDC7B_1055, ptu:PTUN_a1030, cdh:CDB402_1308, cds:CDC7B_0033

Subsystem: Thiamine metabolism